One subsystem of Path2Models BMID000000142332, a genome-scale metabolic model of Helicobacter pylori XZ274: 1 reaction and 1 gene.
The model assigns no subsystems; reactions are grouped by the KEGG pathway of their KEGG reaction, so a group may be only a fragment of its pathway. Arrows are two-way because the pipeline did not curate directions.

1. sedoheptulose-7-phosphate:D-glyceraldehyde-3-phosphate glycolaldehydetransferase, EC 2.2.1.-, 2.2.1.1
   sedoheptulose 7-phosphate(2-) + 1-deoxy-1-imino-D-erythrose 4-phosphate <-> 3-amino-3-deoxy-D-fructose 6-phosphate + D-ribose 5-phosphate  (intracellular)
   Genes: MWE_0437

Subsystem: Biosynthesis of ansamycins